poly(ribitol phosphate) wall teichoic acid biosynthesis I (B. subtilis) in an organism or community that the file does not name
Subsystem of bsubtilis (hollowjellyfish0405/GEM-Analysis-gapseq-AlphaGEM-Zebrafish), a genome-scale metabolic model of an organism or community that the file does not name. It holds 10 reactions and 46 genes.

1. ATP phosphohydrolase (protein-secreting) (rxn00062_c0), EC 7.1.2.2, 3.6.3.14
   H2O + ATP -> Phosphate + H+ + ADP  (cytosol)
   Genes: ((sp_C0SP98_C0SP98 or sp_O05519_O05519 or sp_O06476_O06476 or sp_O06967_O06967 or sp_O07549_O07549 or sp_O07550_O07550 or sp_O31502_O31502 or sp_O31658_O31658 or sp_O31707_O31707 or sp_O31708_O31708 or sp_O31716_O31716 or sp_O32151_O32151 or sp_O34512_O34512 or sp_P23445_P23445 or sp_P24136_P24136 or sp_P24137_P24137 or sp_P26905_P26905 or sp_P36947_P36947 or sp_P42064_P42064 or sp_P42954_P42954 or sp_P45861_P45861 or sp_P54537_P54537 or sp_P54718_P54718 or sp_P54954_P54954 or sp_P68579_P68579 or sp_P71021_P71021 or sp_P80866_P80866 or sp_P94440_P94440 or sp_Q45460_Q45460) and (sp_O32081_O32081 or sp_P37808_P37808) and sp_P37809_P37809 and sp_P37810_P37810 and sp_P37812_P37812 and (sp_P46341_P46341 or sp_P46342_P46342) and (sp_P54719_P54719 or sp_P71082_P71082 or sp_P94367_P94367) and sp_P94366_P94366) or sp_O35013_O35013 or sp_Q796Z1_Q796Z1

2. UDP-N-acetyl-D-glucosamine 2-epimerase (rxn00292_c0), EC 5.1.3.14
   H2O + UDP-N-acetylglucosamine -> UDP + N-Acetyl-D-mannosamine  (cytosol)
   Genes: sp_P39131_P39131

3. UDP-N-acetyl-D-glucosamine 2-epimerase (rxn00297_c0), EC 5.1.3.14
   UDP-N-acetylglucosamine <-> UDP-N-acetyl-D-mannosamine  (cytosol)
   Genes: sp_P39131_P39131

4. N-acetyl-D-mannosamine N-acetylmannosaminohydrolase (rxn01953_c0), EC 5.1.3.14
   H2O + UDP-N-acetyl-D-mannosamine -> UDP + N-Acetyl-D-mannosamine  (cytosol)
   Genes: sp_P39131_P39131

5. UDP-N-acetyl-D-mannosamine:N-acetyl-beta-D-glucosaminyldiphosphoundecaprenol beta-1,4-N-acetylmannosaminyltransferase (rxn03852_c0), EC 2.4.1.187
   UDP-N-acetyl-D-mannosamine + Undecaprenyl diphospho N-acetyl-glucosamine <-> UDP + N-Acetyl-beta-D-mannosaminyl-1,4-N-acetyl-D- glucosaminyldiphosphoundecaprenol  (cytosol)
   Genes: sp_P27620_P27620

6. CTP:sn-glycerol-3-phosphate cytidylyltransferase (rxn00621_c0), EC 2.7.7.39
   CTP + Glycerol-3-phosphate <-> PPi + CDPglycerol  (cytosol)
   Genes: sp_P27623_P27623

7. Teichoic acid (unsubstituted) export (rxn10194_c0), EC 7.5.2.4, 3.6.3.40
   Prenol-45n teichoic acid + Peptidoglycan polymer (n-1 subunits) <-> H+ + Undecaprenylphosphate + glycerol teichoic acid (n=45), linked, unsubstituted  (cytosol)
   Genes: sp_P42954_P42954

8. UDP-N-acetyl-D-glucosamine:undecaprenyl-phosphate N-acetyl-D-glucosamine phosphotransferase (rxn08040_c0), EC 2.7.8.33
   UDP-N-acetylglucosamine + Undecaprenylphosphate <-> UMP + Undecaprenyl diphospho N-acetyl-glucosamine  (cytosol)
   Genes: sp_O34753_O34753

9. Teichoic acid (glucose substituted) export (rxn10195_c0), EC 7.5.2.4, 3.6.3.40
   Prenol-45n teichoic acid-glucose substituted + Peptidoglycan polymer (n-1 subunits) <-> H+ + Undecaprenylphosphate + glycerol teichoic acid (n=45), linked, glucose substituted  (cytosol)
   Genes: sp_P42954_P42954

10. Teichoic acid (D-alanine substituted) export (rxn10196_c0), EC 7.5.2.4, 3.6.3.40
   Peptidoglycan polymer (n-1 subunits) + Prenol-45n teichoic acid-alanine substituted <-> H+ + Undecaprenylphosphate + glycerol teichoic acid (n=45), linked, D-ala substituted  (cytosol)
   Genes: sp_P42954_P42954